Cardiolipin Biosynthesis CL(a-13:0/i-12:0/i-21:0/i-12:0)[rac] (SMP0553579)

Organism: Bos taurus
Category: Metabolite Pathway / Metabolic
Propagated by homology from SMP0375757

Description
Cardiolipin (CL) is an important component of the inner mitochondrial membrane where it constitutes about 20% of the total lipid composition. It is essential for the optimal function of numerous enzymes that are involved in mitochondrial energy metabolism (Wikipedia). Cardiolipin biosynthesis occurs mainly in the mitochondria, but there also exists an alternative synthesis route for CDP-diacylglycerol that takes place in the endoplasmic reticulum. This second route may supplement this pathway. All membrane-localized enzymes are coloured dark green in the image. First, dihydroxyacetone phosphate (or glycerone phosphate) from glycolysis is used by the cytosolic enzyme glycerol-3-phosphate dehydrogenase [NAD(+)] to synthesize sn-glycerol 3-phosphate. Second, the mitochondrial outer membrane enzyme glycerol-3-phosphate acyltransferase esterifies an acyl-group to the sn-1 position of sn-glycerol 3-phosphate to form 1-acyl-sn-glycerol 3-phosphate (lysophosphatidic acid or LPA). Third, the enzyme 1-acyl-sn-glycerol-3-phosphate acyltransferase converts LPA into phosphatidic acid (PA or 1,2-diacyl-sn-glycerol 3-phosphate) by esterifying an acyl-group to the sn-2 position of the glycerol backbone. PA is then transferred to the inner mitochondrial membrane to continue cardiolipin synthesis. Fourth, magnesium-dependent phosphatidate cytidylyltransferase catalyzes the conversion of PA into CDP-diacylglycerol. Fifth, CDP-diacylglycerol--glycerol-3-phosphate 3-phosphatidyltransferase synthesizes phosphatidylglycerophosphate (PGP). Sixth, phosphatidylglycerophosphatase and protein-tyrosine phosphatase dephosphorylates PGP to form phosphatidylglycerol (PG). Last, cardiolipin synthase catalyzes the synthesis of cardiolipin by transferring a phosphatidyl group from a second CDP-diacylglycerol to PG. It requires a divalent metal cation cofactor.

Reactions among these elements
1. Dihydroxyacetone phosphate + NADH => Glycerol 3-phosphate + NAD; catalyst: Glycerol-3-phosphate dehydrogenase [NAD(+)], cytoplasmic (GPD1)
2. Anteisotridecanoyl-CoA + Glycerol 3-phosphate => Coenzyme A + LysoPA(a-13:0/0:0); catalyst: Glycerol-3-phosphate acyltransferase
3. LysoPA(a-13:0/0:0) + Isododecanoyl-CoA => PA(a-13:0/i-12:0) + Coenzyme A; catalyst: 1-Acyl-sn-glycerol-3-phosphate acyltransferase epsilon
4. Cytidine triphosphate + PA(a-13:0/i-12:0) => Pyrophosphate + CDP-DG(a-13:0/i-12:0); catalyst: Phosphatidate cytidylyltransferase 2
5. CDP-DG(a-13:0/i-12:0) + Glycerol 3-phosphate => PGP(a-13:0/i-12:0) + Cytidine monophosphate; catalyst: CDP-diacylglycerol--glycerol-3-phosphate 3-phosphatidyltransferase, mitochondrial

Proteins
Glycerol-3-phosphate dehydrogenase [NAD(+)], cytoplasmic (GPD1, Q5EA88); Glycerol-3-phosphate dehydrogenase [NAD(+)], cytoplasmic (GPD1, Q2HJE6); Phosphatidate cytidylyltransferase 2 (CDS2, A0JNC1); CDP-diacylglycerol--glycerol-3-phosphate 3-phosphatidyltransferase, mitochondrial (PGS1, Q2KJ28); Glycerol-3-phosphate acyltransferase; 1-Acyl-sn-glycerol-3-phosphate acyltransferase epsilon; Phosphatidylglycerophosphatase and protein-tyrosine phosphatase 1; Cardiolipin synthase

Genes in the diagram
GPAM, AGPAT4, PTPMT1, CRLS1

Metabolites
Anteisotridecanoyl-CoA; CDP-DG(a-13:0/i-12:0); CDP-DG(i-21:0/i-12:0); Coenzyme A; Cytidine monophosphate; Cytidine triphosphate; Dihydroxyacetone phosphate; Glycerol 3-phosphate; Hydrogen Ion; Isododecanoyl-CoA; LysoPA(a-13:0/0:0); NAD; NADH; PA(a-13:0/i-12:0); PG(16:0/16:0); PGP(a-13:0/i-12:0); Phosphate; Pyrophosphate; Water

References
PMID 16305752, PMID 16276094, PMID 19393038